One subsystem of Anaerococcus_3 (cgj-tang/MAMBO_MCMC_run), a genome-scale metabolic model of an organism or community that the file does not name: 8 reactions and 3 genes.
The model file names no subsystems; reactions are grouped by the subsystem or pathway that their identifiers have in BiGG, VMH, KEGG or MetaCyc, so a group may be only a fragment of its pathway.

1. (3R)-3-Hydroxyoctanoyl-[acyl-carrier-protein]:NADP+ oxidoreductase, EC 1.1.1.100, 2.3.1.85, 2.3.1.86
   NADP + (R)-3-Hydroxyoctanoyl-[acyl-carrier protein] ⇌ NADPH + H+ + 3-oxooctanoyl-acp  (cytosol_0)
   Genes: (kb|g.1980.peg.799) or (kb|g.1980.peg.963) or (kb|g.1980.peg.458)

2. (3R)-3-Hydroxytetradecanoyl-[acyl-carrier-protein]:NADP+, EC 1.1.1.100, 2.3.1.85, 2.3.1.86
   NADP + HMA ⇌ NADPH + H+ + 3-oxotetradecanoyl-acp  (cytosol_0)
   Genes: (kb|g.1980.peg.799) or (kb|g.1980.peg.963) or (kb|g.1980.peg.458)

3. (3R)-3-Hydroxyhexanoyl-[acyl-carrier-protein]:NADP+ oxidoreductase, EC 1.1.1.100, 2.3.1.85, 2.3.1.86
   NADP + D-3-Hydroxyhexanoyl-[acp] ⇌ NADPH + H+ + 3-Oxohexanoyl-[acp]  (cytosol_0)
   Genes: (kb|g.1980.peg.799) or (kb|g.1980.peg.963) or (kb|g.1980.peg.458)

4. (3R)-3-Hydroxydodecanoyl-[acyl-carrier-protein]:NADP+ oxidoreductase, EC 1.1.1.100, 2.3.1.85, 2.3.1.86
   NADP + D-3-Hydroxydodecanoyl-[acp] ⇌ NADPH + H+ + 3-oxododecanoyl-acp  (cytosol_0)
   Genes: (kb|g.1980.peg.799) or (kb|g.1980.peg.963) or (kb|g.1980.peg.458)

5. (3R)-3-Hydroxypalmitoyl-[acyl-carrier-protein]:NADP+ oxidoreductase, EC 1.1.1.100, 2.3.1.85, 2.3.1.86
   NADP + R-3-hydroxypalmitoyl-acyl-carrierprotein- ⇌ NADPH + H+ + 3-oxohexadecanoyl-acp  (cytosol_0)
   Genes: (kb|g.1980.peg.799) or (kb|g.1980.peg.963) or (kb|g.1980.peg.458)

6. (3R)-3-Hydroxybutanoyl-[acyl-carrier protein]:NADP+ oxidoreductase, EC 1.1.1.100, 2.3.1.85, 2.3.1.86
   NADP + (R)-3-Hydroxybutanoyl-[acyl-carrier protein] ⇌ NADPH + H+ + Acetoacetyl-ACP  (cytosol_0)
   Genes: (kb|g.1980.peg.799) or (kb|g.1980.peg.963) or (kb|g.1980.peg.458)

7. beta-ketoacyl-ACP synthase (2), EC 2.3.1.180
   CoA + CO2 + Acetoacetyl-ACP → Acetyl-CoA + H+ + Malonyl-acyl-carrierprotein-  (cytosol_0)
   Genes: unknown gene

8. (3R)-3-Hydroxydecanoyl-[acyl-carrier-protein]:NADP+ oxidoreductase, EC 1.1.1.100, 2.3.1.85, 2.3.1.86
   NADP + (R)-3-Hydroxydecanoyl-[acyl-carrier protein] ⇌ NADPH + H+ + 3-oxodecanoyl-acp  (cytosol_0)
   Genes: (kb|g.1980.peg.799) or (kb|g.1980.peg.963) or (kb|g.1980.peg.458)

Subsystem: Fatty acid biosynthesis